A KEGG organism pathway
Organism: Rhodopseudomonas palustris DX-1 (Prokaryotes > Bacteria > Alphaproteobacteria > Rhodopseudomonas)
Genes are placed on KEGG's reference pathway by orthology. The organism may not use every step.
Only part of this genome's gene assignments is listed here.

## Reactions
2-Hydroxymuconate <=> gamma-Oxalocrotonate (R03966, EC 5.3.2.6). Catalysed by 4-oxalocrotonate tautomerase: Rpdx1_1347.
2-Hydroxy-5-methyl-cis,cis-muconate <=> 2-Oxo-5-methyl-cis-muconate (R05389, EC 5.3.2.6). Catalysed by 4-oxalocrotonate tautomerase: Rpdx1_1347.
trans-Cinnamate => cis-3-(3-Carboxyethenyl)-3,5-cyclohexadiene-1,2-diol. trans-Cinnamate + Oxygen + NADH + H+ <=> cis-3-(3-Carboxyethenyl)-3,5-cyclohexadiene-1,2-diol + NAD+ (R06783, EC 1.14.12.19). Catalysed by 3-phenylpropionate/trans-cinnamate dioxygenase ferredoxin reductase component: Rpdx1_1562; 3-phenylpropionate/trans-cinnamate dioxygenase ferredoxin component: Rpdx1_0606.
trans-3-Hydroxycinnamate => trans-2,3-Dihydroxycinnamate. trans-3-Hydroxycinnamate + Oxygen + NADH + H+ <=> trans-2,3-Dihydroxycinnamate + H2O + NAD+ (R06787, EC 1.14.13.127). Catalysed by 3-(3-hydroxy-phenyl)propionate hydroxylase: Rpdx1_4852.
Benzoate => (1R,6S)-1,6-Dihydroxycyclohexa-2,4-diene-1-carboxylate. Benzoate + NADH + H+ + Oxygen <=> (1R,6S)-1,6-Dihydroxycyclohexa-2,4-diene-1-carboxylate + NAD+ (R05621, EC 1.14.12.10). Catalysed by benzoate/toluate 1,2-dioxygenase subunit alpha: Rpdx1_0607; benzoate/toluate 1,2-dioxygenase subunit beta: Rpdx1_0608.
Toluate => cis-1,2-Dihydroxy-4-methylcyclohexa-3,5-diene-1-carboxylate. Toluate + Oxygen + NADH + H+ <=> cis-1,2-Dihydroxy-4-methylcyclohexa-3,5-diene-1-carboxylate + NAD+ (R05290, EC 1.14.12.-). Catalysed by benzoate/toluate 1,2-dioxygenase subunit alpha: Rpdx1_0607; benzoate/toluate 1,2-dioxygenase subunit beta: Rpdx1_0608.
o-Toluate => 1,2-Dihydroxy-6-methylcyclohexa-3,5-dienecarboxylate. o-Toluate + Oxygen + NADH + H+ <=> 1,2-Dihydroxy-6-methylcyclohexa-3,5-dienecarboxylate + NAD+ (R05428, EC 1.14.12.-). Catalysed by benzoate/toluate 1,2-dioxygenase subunit alpha: Rpdx1_0607; benzoate/toluate 1,2-dioxygenase subunit beta: Rpdx1_0608.
m-Methylbenzoate => 1,6-Dihydroxy-5-methylcyclohexa-2,4-dienecarboxylate. m-Methylbenzoate + NADH + Oxygen + H+ <=> 1,6-Dihydroxy-5-methylcyclohexa-2,4-dienecarboxylate + NAD+ (R05665, EC 1.14.12.-). Catalysed by benzoate/toluate 1,2-dioxygenase subunit alpha: Rpdx1_0607; benzoate/toluate 1,2-dioxygenase subunit beta: Rpdx1_0608.
2-Hydroxy-5-carboxymethylmuconate semialdehyde => 5-Carboxymethyl-2-hydroxymuconate. 2-Hydroxy-5-carboxymethylmuconate semialdehyde + NAD+ + H2O <=> 5-Carboxymethyl-2-hydroxymuconate + NADH + H+ (R04418, EC 1.1.1.312, 1.2.1.60). Catalysed by 5-carboxymethyl-2-hydroxymuconic-semialdehyde dehydrogenase: Rpdx1_1584; 2-hydroxy-4-carboxymuconate semialdehyde hemiacetal dehydrogenase: Rpdx1_4878.
5-Carboxymethyl-2-hydroxymuconate <=> 5-Carboxy-2-oxohept-3-enedioate (R04379, EC 5.3.3.10). Catalysed by 5-carboxymethyl-2-hydroxymuconate isomerase: Rpdx1_1585, Rpdx1_2456.
Benzoyl-CoA => Cyclohexa-1,5-diene-1-carbonyl-CoA. Benzoyl-CoA + Reduced ferredoxin + 2 ATP + 2 H2O <=> Cyclohexa-1,5-diene-1-carbonyl-CoA + Oxidized ferredoxin + 2 Orthophosphate + 2 ADP (R02451, EC 1.3.7.8). Catalysed by benzoyl-CoA reductase subunit C: Rpdx1_4129; benzoyl-CoA reductase subunit B: Rpdx1_4128; benzoyl-CoA reductase subunit A: Rpdx1_4127; benzoyl-CoA reductase subunit D: Rpdx1_4126.
Toluate => cis-1,2-Dihydroxy-4-methylcyclohexa-3,5-diene-1-carboxylate. Toluate + Oxygen + NADPH + H+ <=> cis-1,2-Dihydroxy-4-methylcyclohexa-3,5-diene-1-carboxylate + NADP+ (R05291, EC 1.14.12.-). Catalysed by benzoate/toluate 1,2-dioxygenase subunit alpha: Rpdx1_0607; benzoate/toluate 1,2-dioxygenase subunit beta: Rpdx1_0608.
2-Carboxy-2,5-dihydro-5-oxofuran-2-acetate => 2-Oxo-2,3-dihydrofuran-5-acetate. 2-Carboxy-2,5-dihydro-5-oxofuran-2-acetate <=> 2-Oxo-2,3-dihydrofuran-5-acetate + CO2 (R03470, EC 4.1.1.44). Catalysed by 4-carboxymuconolactone decarboxylase: Rpdx1_4298, Rpdx1_4916, Rpdx1_4988.
4-Hydroxybenzoate => 3,4-Dihydroxybenzoate. 4-Hydroxybenzoate + Oxygen + NADPH + H+ <=> 3,4-Dihydroxybenzoate + NADP+ + H2O (R01298, EC 1.14.13.2). Catalysed by p-hydroxybenzoate 3-monooxygenase: Rpdx1_3751.
4-Hydroxybenzoate => 4-Hydroxybenzoyl-CoA. ATP + 4-Hydroxybenzoate + CoA <=> AMP + Diphosphate + 4-Hydroxybenzoyl-CoA (R01300, EC 6.2.1.27). Catalysed by 4-hydroxybenzoate-CoA ligase: Rpdx1_4117.
4-Hydroxybenzoyl-CoA => Benzoyl-CoA. 4-Hydroxybenzoyl-CoA + Reduced ferredoxin <=> Benzoyl-CoA + Oxidized ferredoxin + H2O (R05316, EC 1.1.7.1). Catalysed by 4-hydroxybenzoyl-CoA reductase subunit gamma: Rpdx1_4116; 4-hydroxybenzoyl-CoA reductase subunit alpha: Rpdx1_4115; 4-hydroxybenzoyl-CoA reductase subunit beta: Rpdx1_4114.
Benzoate => (1R,6S)-1,6-Dihydroxycyclohexa-2,4-diene-1-carboxylate. Benzoate + NADPH + H+ + Oxygen <=> (1R,6S)-1,6-Dihydroxycyclohexa-2,4-diene-1-carboxylate + NADP+ (R05622, EC 1.14.12.10). Catalysed by benzoate/toluate 1,2-dioxygenase subunit alpha: Rpdx1_0607; benzoate/toluate 1,2-dioxygenase subunit beta: Rpdx1_0608.
2-Hydroxy-5-carboxymethylmuconate semialdehyde => 5-Carboxymethyl-2-hydroxymuconate. 2-Hydroxy-5-carboxymethylmuconate semialdehyde + NADP+ + H2O <=> 5-Carboxymethyl-2-hydroxymuconate + NADPH + H+ (R04419, EC 1.1.1.312). Catalysed by 2-hydroxy-4-carboxymuconate semialdehyde hemiacetal dehydrogenase: Rpdx1_4878.
Phenol => 4-Hydroxybenzoate. 4-Hydroxybenzoate <=> Phenol + CO2 (R01238, EC 4.1.1.61). Catalysed by flavin prenyltransferase: Rpdx1_1097.
epsilon-Caprolactone => 6-Hydroxyhexanoic acid. epsilon-Caprolactone + H2O <=> 6-Hydroxyhexanoic acid (R03751, EC 3.1.1.17). Catalysed by gluconolactonase: Rpdx1_1725.
2-Chloromaleylacetate => 2-Maleylacetate. 2-Chloromaleylacetate + NADH <=> 2-Maleylacetate + NAD+ + Cl- (R05355, EC 1.3.1.32). Catalysed by maleylacetate reductase: Rpdx1_5009.
3-(3-Hydroxyphenyl)propanoic acid => 3-(2,3-Dihydroxyphenyl)propanoate. 3-(3-Hydroxyphenyl)propanoic acid + Oxygen + NADH + H+ <=> 3-(2,3-Dihydroxyphenyl)propanoate + H2O + NAD+ (R06786, EC 1.14.13.127). Catalysed by 3-(3-hydroxy-phenyl)propionate hydroxylase: Rpdx1_4852.
Phenylpropanoate => cis-3-(Carboxy-ethyl)-3,5-cyclo-hexadiene-1,2-diol. Phenylpropanoate + Oxygen + NADH + H+ <=> cis-3-(Carboxy-ethyl)-3,5-cyclo-hexadiene-1,2-diol + NAD+ (R06782, EC 1.14.12.19). Catalysed by 3-phenylpropionate/trans-cinnamate dioxygenase ferredoxin reductase component: Rpdx1_1562; 3-phenylpropionate/trans-cinnamate dioxygenase ferredoxin component: Rpdx1_0606.
1-Hydroxymethylnaphthalene => 1-Naphthaldehyde. 1-Hydroxymethylnaphthalene + NAD+ <=> 1-Naphthaldehyde + NADH + H+ (R06917, EC 1.1.1.1). Catalysed by S-(hydroxymethyl)glutathione dehydrogenase / alcohol dehydrogenase: Rpdx1_1429, Rpdx1_3551; alcohol dehydrogenase, propanol-preferring: Rpdx1_0211, Rpdx1_1695, Rpdx1_2360.
(2-Naphthyl)methanol => 2-Naphthaldehyde. (2-Naphthyl)methanol + NAD+ <=> 2-Naphthaldehyde + NADH + H+ (R06927, EC 1.1.1.1). Catalysed by S-(hydroxymethyl)glutathione dehydrogenase / alcohol dehydrogenase: Rpdx1_1429, Rpdx1_3551; alcohol dehydrogenase, propanol-preferring: Rpdx1_0211, Rpdx1_1695, Rpdx1_2360.
2-Bromomaleylacetate => 2-Maleylacetate. 2-Bromomaleylacetate + NADH + H+ <=> 2-Maleylacetate + NAD+ + Bromide (R07781, EC 1.3.1.32). Catalysed by maleylacetate reductase: Rpdx1_5009.
2-Fluorobenzoate => 6-Fluorocyclohexadiene-cis,cis-1,2-diol-1-carboxylate. 2-Fluorobenzoate + NADH + H+ + Oxygen <=> 6-Fluorocyclohexadiene-cis,cis-1,2-diol-1-carboxylate + NAD+ (R08101, EC 1.14.12.10). Catalysed by benzoate/toluate 1,2-dioxygenase subunit alpha: Rpdx1_0607; benzoate/toluate 1,2-dioxygenase subunit beta: Rpdx1_0608.
3-Fluorobenzoate => 5-Fluorocyclohexadiene-cis,cis-1,2-diol-1-carboxylate. 3-Fluorobenzoate + NADH + H+ + Oxygen <=> 5-Fluorocyclohexadiene-cis,cis-1,2-diol-1-carboxylate + NAD+ (R08109, EC 1.14.12.10). Catalysed by benzoate/toluate 1,2-dioxygenase subunit alpha: Rpdx1_0607; benzoate/toluate 1,2-dioxygenase subunit beta: Rpdx1_0608.
4-Fluorobenzoate => 4-Fluorocyclohexadiene-cis,cis-1,2-diol-1-carboxylate. 4-Fluorobenzoate + NADH + H+ + Oxygen <=> 4-Fluorocyclohexadiene-cis,cis-1,2-diol-1-carboxylate + NAD+ (R08110, EC 1.14.12.10). Catalysed by benzoate/toluate 1,2-dioxygenase subunit alpha: Rpdx1_0607; benzoate/toluate 1,2-dioxygenase subunit beta: Rpdx1_0608.

This pathway is Degradation of aromatic compounds - Rhodopseudomonas palustris DX-1.
KEGG pathway rpx01220
Class: Pathway map

Microorganisms are known to be capable of degrading diverse chemical substances including man-made chemicals in the environment that are mostly aromatic compounds. This diagram illustrates combination patterns of reaction modules for biodegradation of aromatic compounds, consisting of three main types of ring dihydroxylation modules, followed by meta- or ortho-cleavage modules, together with an optional preprocessing module for converting methyl group to carboxyl group on the aromatic ring.
